KBase model GCF_001020955.1: Pantothenate and CoA biosynthesis
Organism: Thioalkalivibrio versutus
11 reactions and 9 genes.
The model file names no subsystems; reactions are grouped by the subsystem or pathway that their identifiers have in BiGG, VMH, KEGG or MetaCyc, so a group may be only a fragment of its pathway.

- CoA + apo-ACP <=> Adenosine 3-5-bisphosphate + ACP in the cytosol. CoA:apo-[acyl-carrier-protein] pantetheinephosphotransferase (EC 2.7.8.-, 2.7.8.7), encoded by TVD_RS10905.
- ATP + PAN <=> ADP + H+ + 4-phosphopantothenate in the cytosol. ATP:pantothenate 4'-phosphotransferase (EC 2.7.1.33), encoded by TVD_RS07790.
- CTP + L-Cysteine + 4-phosphopantothenate => PPi + CMP + 2 H+ + (R)-4'-Phosphopantothenoyl-L-cysteine in the cytosol. (R)-4'-Phosphopantothenate:L-cysteine ligase (EC 6.3.2.5), encoded by TVD_RS01145.
- H+ + (R)-4'-Phosphopantothenoyl-L-cysteine => CO2 + Phosphopantetheine in the cytosol. N-[(R)-4'-Phosphopantothenoyl]-L-cysteine carboxy-lyase (EC 4.1.1.36), encoded by TVD_RS01145.
- ATP + Phosphopantetheine <=> PPi + Dephospho-CoA in the cytosol. ATP:pantetheine-4'-phosphate adenylyltransferase (EC 2.7.7.3), encoded by TVD_RS13175.
- ATP + Dephospho-CoA => ADP + CoA + H+ in the cytosol. ATP:dephospho-CoA 3'-phosphotransferase (EC 2.7.1.24), encoded by TVD_RS02250.
- ATP + L-Cysteine + 4-phosphopantothenate => PPi + AMP + 2 H+ + (R)-4'-Phosphopantothenoyl-L-cysteine in the cytosol. (R)-4'-Phosphopantothenate:L-cysteine ligase (EC 6.3.2.5, 6.3.2.51), encoded by TVD_RS01145.
- NADP + Pantoate <=> NADPH + H+ + 2-Dehydropantoate in the cytosol. (R)-Pantoate:NADP+ 2-oxidoreductase (EC 1.1.1.169), encoded by TVD_RS10500.
- H2O + 3-Methyl-2-oxobutanoate + 5-10-Methylenetetrahydrofolate <=> Tetrahydrofolate + 2-Dehydropantoate in the cytosol. 5,10-Methylenetetrahydrofolate:3-methyl-2-oxobutanoate hydroxymethyltransferase (EC 2.1.2.11), encoded by TVD_RS11350.
- NADPH + H+ + ALCTT <=> NADP + 2,3-Dihydroxy-isovalerate in the cytosol. 2,3-Dihydroxy-3-methylbutanoate:NADP+ oxidoreductase (isomerizing) (EC 1.1.1.86), encoded by TVD_RS10500.
- 2,3-Dihydroxy-isovalerate => H2O + 3-Methyl-2-oxobutanoate in the cytosol. 2,3-Dihydroxy-3-methylbutanoate hydro-lyase (EC 4.2.1.9), encoded by TVD_RS06560 and TVD_RS12365.